155615.5 (emmamglass/PATHGENN): Drug metabolism - other enzymes
Organism: Fusobacterium nucleatum
5 reactions and 3 genes.
The model file names no subsystems; reactions are grouped by the subsystem or pathway that their identifiers have in BiGG, VMH, KEGG or MetaCyc, so a group may be only a fragment of its pathway.
Gene identifiers with a prefix, such as fnc:HMPREF0946_01024, appear to be sequence matches in KEGG and can belong to other species.

1. 6-Methylthiopurine 5'-Monophosphate Ribonucleotide:Diphosphate Phospho-D-Ribosyltransferase (rxn11766_c), EC 2.4.2.8
   6-Methylmercaptopurine + PRPP ⇌ 6-Methylthioinosine-5'-monophosphate + PPi + H+  (cytosol)
   Genes: fnc:HMPREF0946_01024

2. 6-Thioinosine 5'-Monophosphate:Diphosphate Phospho-D-Ribosyltransferase (rxn11765_c), EC 2.4.2.8
   Mercaptopurine + PRPP ⇌ 6-Thioinosine 5'-monophosphate + PPi + H+  (cytosol)
   Genes: fnc:HMPREF0946_01024

3. 6-thioinosine 5'-monophosphate:NAD+ oxidoreductase (rxn11768_c), EC 1.1.1.205
   H2O + NAD + 6-Thioinosine 5'-monophosphate ⇌ 6-Thioxanthine 5'-monophosphate + NADH + H+  (cytosol)
   Genes: fnt:HMPREF0405_02144

4. 6-Thioxanthine 5'-Monophosphate:L-Glutamine Amido-Ligase (Amp-Forming) (rxn11772_c), EC 6.3.5.2
   6-Thioxanthine 5'-monophosphate + H2O + ATP + L-Glutamine ⇌ 6-Thioguanosine monophosphate + PPi + AMP + L-Glutamate + 3 H+  (cytosol)
   Genes: fnu:FN1444

5. 6-Thioguanosine Monophosphate:Diphosphate Phospho-D-Ribosyltransferase (rxn11773_c), EC 2.4.2.8
   Thioguanine + PRPP ⇌ 6-Thioguanosine monophosphate + PPi + H+  (cytosol)
   Genes: fnc:HMPREF0946_01024